# Metabolic pathways - Corallococcus macrosporus DSM 14697 (part 7 of 8)
KEGG pathway mmas01100
Organism: Corallococcus macrosporus DSM 14697 (Prokaryotes > Bacteria > Myxococcota > Corallococcus)
Genes are placed on KEGG's reference pathway by orthology. The organism may not use every step.

[Further reactions]
Heme O <=> Heme A. Heme O + H2O + 2 Acceptor <=> Heme A + 2 Reduced acceptor (R07412, EC 1.17.99.9). Catalysed by heme a synthase: MYMAC_000612.
Heme <=> Biliverdin. Heme + 6 Reduced ferredoxin + 3 Oxygen + 6 H+ <=> Biliverdin + Fe2+ + CO + 6 Oxidized ferredoxin + 3 H2O (R11579, EC 1.14.15.20). Catalysed by heme oxygenase (biliverdin-producing, ferredoxin): MYMAC_005472.
alpha-D-Ribose 1-phosphate <=> D-Ribose 5-phosphate (R01057, EC 5.4.2.2). Catalysed by phosphoglucomutase: MYMAC_004781; phosphomannomutase / phosphoglucomutase: MYMAC_006206.
UMP <=> UTP. UTP + H2O <=> UMP + Diphosphate (R00662, EC 3.6.1.9, 3.6.1.-). Catalysed by nucleoside triphosphate diphosphatase: MYMAC_004639; nucleoside triphosphate pyrophosphatase: MYMAC_002042, MYMAC_002603.
UMP <=> Uridine. UMP + H2O <=> Uridine + Orthophosphate (R00963, EC 3.1.3.5). Catalysed by 5'-nucleotidase: MYMAC_005221; 5'/3'-nucleotidase: MYMAC_004367; 5'-nucleotidase / UDP-sugar diphosphatase: MYMAC_002431, MYMAC_002622, MYMAC_004285.
UMP <=> Uracil. UMP + Diphosphate <=> Uracil + 5-Phospho-alpha-D-ribose 1-diphosphate (R00966, EC 2.4.2.9). Catalysed by uracil phosphoribosyltransferase: MYMAC_000139, MYMAC_004958.
UMP <=> Uridine. UTP + Uridine <=> UDP + UMP (R00967). Catalysed by uridine kinase: MYMAC_004074.
UMP <=> Uridine. GTP + Uridine <=> GDP + UMP (R00968, EC 2.7.1.48). Catalysed by uridine kinase: MYMAC_004074.
UMP <=> Uridine. ITP + Uridine <=> IDP + UMP (R00970). Catalysed by uridine kinase: MYMAC_004074.
UMP <=> Uridine. dGTP + Uridine <=> dGDP + UMP (R01880). Catalysed by uridine kinase: MYMAC_004074.
UMP <=> Uridine. dTTP + Uridine <=> dTDP + UMP (R02097). Catalysed by uridine kinase: MYMAC_004074.
UMP <=> Uridine. dCTP + Uridine <=> dCDP + UMP (R02327). Catalysed by uridine kinase: MYMAC_004074.
UMP <=> Uridine. dUTP + Uridine <=> dUDP + UMP (R02332). Catalysed by uridine kinase: MYMAC_004074.
Thiamin diphosphate <=> Thiamin monophosphate. Thiamin diphosphate + H2O <=> Thiamin monophosphate + Orthophosphate (R00615, EC 3.6.1.-). Catalysed by ribosome biogenesis GTPase / thiamine phosphate phosphatase: MYMAC_002246.
Thiamin diphosphate <=> Thiamin triphosphate. Thiamin diphosphate + ADP <=> Thiamin triphosphate + AMP (R11319, EC 2.7.4.3). Catalysed by adenylate kinase: MYMAC_003277.
1-Phosphatidyl-D-myo-inositol <=> Inositol 1-phosphate. 1-Phosphatidyl-D-myo-inositol + H2O <=> Inositol 1-phosphate + 1,2-Diacyl-sn-glycerol (R03332, EC 4.6.1.13). Catalysed by 1-phosphatidylinositol phosphodiesterase: MYMAC_003925.
Inositol 1-phosphate <=> myo-Inositol. Inositol 1-phosphate + H2O <=> myo-Inositol + Orthophosphate (R01185, EC 3.1.3.25). Catalysed by myo-inositol-1(or 4)-monophosphatase: MYMAC_001969.
Triacylated phosphatidyl-myo-inositol monomannoside <=> Triacylated phosphatidyl-myo-inositol dimannoside. GDP-D-mannose + Triacylated phosphatidyl-myo-inositol monomannoside <=> GDP + Triacylated phosphatidyl-myo-inositol dimannoside (R12041, EC 2.4.1.346). Catalysed by phosphatidyl-myo-inositol dimannoside synthase: MYMAC_006889.
Phosphatidyl-myo-inositol monomannoside <=> Phosphatidyl-myo-inositol dimannoside. GDP-D-mannose + Phosphatidyl-myo-inositol monomannoside <=> GDP + Phosphatidyl-myo-inositol dimannoside (R12040, EC 2.4.1.346). Catalysed by phosphatidyl-myo-inositol dimannoside synthase: MYMAC_006889.
2-Polyprenyl-6-methoxy-1,4-benzoquinone <=> 2-Polyprenyl-3-methyl-6-methoxy-1,4-benzoquinone. 2-Polyprenyl-6-methoxy-1,4-benzoquinone + S-Adenosyl-L-methionine <=> 2-Polyprenyl-3-methyl-6-methoxy-1,4-benzoquinone + S-Adenosyl-L-homocysteine (R08774). Catalysed by demethylmenaquinone methyltransferase / 2-methoxy-6-polyprenyl-1,4-benzoquinol methylase: MYMAC_003466.
Links Ubiquinol and Ubiquinone. 2 Ubiquinol + Oxygen + 4 H+ <=> 2 Ubiquinone + 2 H2O + 4 H+ (R11325, EC 7.1.1.7). Catalysed by cytochrome bd ubiquinol oxidase subunit I: MYMAC_006606; cytochrome bd ubiquinol oxidase subunit II: MYMAC_006604.
meso-2,6-Diaminoheptanedioate <=> UDP-N-acetylmuramoyl-L-alanyl-gamma-D-glutamyl-meso-2,6-diaminopimelate. ATP + UDP-N-acetylmuramoyl-L-alanyl-D-glutamate + meso-2,6-Diaminoheptanedioate <=> ADP + Orthophosphate + UDP-N-acetylmuramoyl-L-alanyl-gamma-D-glutamyl-meso-2,6-diaminopimelate (R02788, EC 6.3.2.13). Catalysed by UDP-N-acetylmuramoyl-L-alanyl-D-glutamate--2,6-diaminopimelate ligase: MYMAC_005404.
UDP-N-acetylmuramoyl-L-alanyl-gamma-D-glutamyl-meso-2,6-diaminopimelate <=> UDP-N-acetylmuramoyl-L-alanyl-D-glutamyl-6-carboxy-L-lysyl-D-alanyl-D-alanine. ATP + UDP-N-acetylmuramoyl-L-alanyl-gamma-D-glutamyl-meso-2,6-diaminopimelate + D-Alanyl-D-alanine <=> ADP + Orthophosphate + UDP-N-acetylmuramoyl-L-alanyl-D-glutamyl-6-carboxy-L-lysyl-D-alanyl-D-alanine (R04617, EC 6.3.2.10). Catalysed by UDP-N-acetylmuramoyl-tripeptide--D-alanyl-D-alanine ligase: MYMAC_005403.
UDP-N-acetylmuramoyl-L-alanyl-D-glutamyl-6-carboxy-L-lysyl-D-alanyl-D-alanine <=> Undecaprenyl-diphospho-N-acetylmuramoyl-L-alanyl-D-glutamyl-meso-2,6-diaminopimeloyl-D-alanyl-D-alanine. UDP-N-acetylmuramoyl-L-alanyl-D-glutamyl-6-carboxy-L-lysyl-D-alanyl-D-alanine + di-trans,poly-cis-Undecaprenyl phosphate <=> UMP + Undecaprenyl-diphospho-N-acetylmuramoyl-L-alanyl-D-glutamyl-meso-2,6-diaminopimeloyl-D-alanyl-D-alanine (R05630, EC 2.7.8.13). Catalysed by phospho-N-acetylmuramoyl-pentapeptide-transferase: MYMAC_005402.
Undecaprenyl-diphospho-N-acetylmuramoyl-L-alanyl-D-glutamyl-meso-2,6-diaminopimeloyl-D-alanyl-D-alanine <=> Undecaprenyl-diphospho-N-acetylmuramoyl-(N-acetylglucosamine)-L-alanyl-D-glutamyl-meso-2,6-diaminopimeloyl-D-alanyl-D-alanine. Undecaprenyl-diphospho-N-acetylmuramoyl-L-alanyl-D-glutamyl-meso-2,6-diaminopimeloyl-D-alanyl-D-alanine + UDP-N-acetyl-alpha-D-glucosamine <=> Undecaprenyl-diphospho-N-acetylmuramoyl-(N-acetylglucosamine)-L-alanyl-D-glutamyl-meso-2,6-diaminopimeloyl-D-alanyl-D-alanine + UDP (R05032, EC 2.4.1.227). Catalysed by UDP-N-acetylglucosamine--N-acetylmuramyl-(pentapeptide) pyrophosphoryl-undecaprenol N-acetylglucosamine transferase: MYMAC_005399.
UDP-glucose <=> D-Glucose 1-phosphate. UDP-glucose + H2O <=> UMP + D-Glucose 1-phosphate (R00287, EC 3.6.1.9). Catalysed by nucleoside triphosphate diphosphatase: MYMAC_004639.
D-Glucose + ADP-glucose <=> alpha,alpha-Trehalose. ADP-glucose + D-Glucose <=> alpha,alpha-Trehalose + ADP (R08946, EC 2.4.1.245). Catalysed by trehalose synthase: MYMAC_000794, MYMAC_001828.
UDP-glucose <=> alpha,alpha'-Trehalose 6-phosphate. UDP-glucose + alpha-D-Glucose 6-phosphate <=> UDP + alpha,alpha'-Trehalose 6-phosphate (R02737, EC 2.4.1.15). Catalysed by trehalose 6-phosphate synthase/phosphatase: MYMAC_001229.
alpha,alpha'-Trehalose 6-phosphate <=> alpha,alpha-Trehalose. alpha,alpha'-Trehalose 6-phosphate + H2O <=> alpha,alpha-Trehalose + Orthophosphate (R02778, EC 3.1.3.12). Catalysed by trehalose 6-phosphate synthase/phosphatase: MYMAC_001229.
Cellobiose <=> D-Glucose. Cellobiose + H2O <=> 2 D-Glucose (R00306, EC 3.2.1.21). Catalysed by beta-glucosidase: MYMAC_006763; beta-glucosidase: MYMAC_006037, MYMAC_006253.
Cellulose <=> Cellodextrin. Cellulose + H2O <=> Cellulose + Cellodextrin (R11307, EC 3.2.1.4). Catalysed by endoglucanase: MYMAC_004732.
Cellodextrin <=> Cellobiose. Cellodextrin + (n-2) H2O <=> (n-2) D-Glucose + Cellobiose (R02887, EC 3.2.1.21). Catalysed by beta-glucosidase: MYMAC_006763; beta-glucosidase: MYMAC_006037, MYMAC_006253.
Cellodextrin <=> Cellobiose (R11308, EC 3.2.1.4). Catalysed by endoglucanase: MYMAC_004732.
beta-D-Glucoside <=> D-Glucose. beta-D-Glucoside + H2O <=> D-Glucose + ROH (R03527, EC 3.2.1.21). Catalysed by beta-glucosidase: MYMAC_006763; beta-glucosidase: MYMAC_006037, MYMAC_006253.
UDP-glucose <=> alpha,alpha-Trehalose. UDP-glucose + D-Glucose <=> alpha,alpha-Trehalose + UDP (R11306, EC 2.4.1.245). Catalysed by trehalose synthase: MYMAC_000794, MYMAC_001828.
D-Glucuronolactone <=> D-Glucarate. D-Glucuronolactone + NAD+ + 2 H2O <=> D-Glucarate + NADH + H+ (R02957, EC 1.2.1.3). Catalysed by aldehyde dehydrogenase (NAD+): MYMAC_000637, MYMAC_000638, MYMAC_006686.
O-Succinyl-L-homoserine <=> 2-Oxobutanoate. O-Succinyl-L-homoserine + H2O <=> 2-Oxobutanoate + Succinate + Ammonia (R00999, EC 2.5.1.48). Catalysed by cystathionine gamma-synthase: MYMAC_000992, MYMAC_002011.
O-Succinyl-L-homoserine <=> L-Homocysteine. O-Succinyl-L-homoserine + Hydrogen sulfide <=> L-Homocysteine + Succinate (R01288, EC 2.5.1.48). Catalysed by cystathionine gamma-synthase: MYMAC_000992, MYMAC_002011.
Indole-3-acetaldehyde <=> Indole-3-acetate. Indole-3-acetaldehyde + NAD+ + H2O <=> Indole-3-acetate + NADH + H+ (R02678, EC 1.2.1.3). Catalysed by aldehyde dehydrogenase (NAD+): MYMAC_000637, MYMAC_000638, MYMAC_006686.
(Indol-3-yl)acetamide <=> Indole-3-acetate. (Indol-3-yl)acetamide + H2O <=> Indole-3-acetate + Ammonia (R03096, EC 3.5.1.4). Catalysed by amidase: MYMAC_002817, MYMAC_003506, MYMAC_006106.
L-Formylkynurenine <=> Formylanthranilate. L-Formylkynurenine + H2O <=> Formylanthranilate + L-Alanine (R03936, EC 3.7.1.3). Catalysed by kynureninase: MYMAC_000939.
Anthranilate <=> L-Kynurenine. L-Kynurenine + H2O <=> Anthranilate + L-Alanine (R00987, EC 3.7.1.3). Catalysed by kynureninase: MYMAC_000939.
3-Hydroxyanthranilate <=> Cinnavalininate. 2 3-Hydroxyanthranilate + 4 Oxygen <=> Cinnavalininate + 2 Superoxide + 2 Hydrogen peroxide + 2 H+ (R02670, EC 1.11.1.6). Catalysed by catalase: MYMAC_004303, MYMAC_005931.
Nicotinate D-ribonucleotide <=> Nicotinate. Nicotinate D-ribonucleotide + Diphosphate + ADP + Orthophosphate <=> Nicotinate + 5-Phospho-alpha-D-ribose 1-diphosphate + ATP + H2O + H+ (R01724, EC 6.3.4.21). Catalysed by nicotinate phosphoribosyltransferase: MYMAC_005372, MYMAC_006864.
Nicotinate D-ribonucleotide <=> Deamino-NAD+. Deamino-NAD+ + H2O <=> AMP + Nicotinate D-ribonucleotide (R03004, EC 3.6.1.22, 3.6.1.9). Catalysed by NAD+ diphosphatase: MYMAC_000521; nucleoside triphosphate diphosphatase: MYMAC_004639.
Nicotinate D-ribonucleotide <=> Nicotinate D-ribonucleoside. Nicotinate D-ribonucleotide + H2O <=> Nicotinate D-ribonucleoside + Orthophosphate (R03346, EC 3.1.3.5). Catalysed by 5'-nucleotidase: MYMAC_005221; 5'/3'-nucleotidase: MYMAC_004367; 5'-nucleotidase / UDP-sugar diphosphatase: MYMAC_002431, MYMAC_002622, MYMAC_004285.
Nicotinate D-ribonucleoside <=> Nicotinate. Nicotinate D-ribonucleoside + Orthophosphate <=> Nicotinate + alpha-D-Ribose 1-phosphate + H+ (R02295, EC 2.4.2.1). Catalysed by purine-nucleoside phosphorylase: MYMAC_002273.
NAD+ <=> NADP+. ATP + NAD+ <=> ADP + NADP+ (R00104, EC 2.7.1.23). Catalysed by NAD+ kinase: MYMAC_005223.
NAD+ <=> NADP+. NADPH + NAD+ <=> NADP+ + NADH (R00112, EC 1.6.1.1). Catalysed by NAD(P) transhydrogenase: MYMAC_002375.
NAD+ <=> Nicotinamide. NAD+ + Histone N6-acetyl-L-lysine + H2O <=> Nicotinamide + Histone-L-lysine + O-Acetyl-ADP-ribose + H+ (R10633, EC 2.3.1.286). Catalysed by NAD-dependent protein deacetylase/lipoamidase sirtuin 4: MYMAC_002296; NAD-dependent protein deacetylase/lipoamidase: MYMAC_003294.
NAD+ <=> Nicotinamide. NAD+ + Protein N6-acetyl-L-lysine + H2O <=> Nicotinamide + Protein lysine + O-Acetyl-ADP-ribose + H+ (R10634, EC 2.3.1.286). Catalysed by NAD-dependent protein deacetylase/lipoamidase sirtuin 4: MYMAC_002296; NAD-dependent protein deacetylase/lipoamidase: MYMAC_003294.
dGDP <=> dGTP. dGTP + Pyruvate <=> dGDP + Phosphoenolpyruvate (R01858, EC 2.7.1.40). Catalysed by pyruvate kinase: MYMAC_003456, MYMAC_006033.
dGDP <=> dGMP. ATP + dGMP <=> ADP + dGDP (R02090, EC 2.7.4.8). Catalysed by guanylate kinase: MYMAC_004600.
dCDP <=> dCMP. ATP + dCMP <=> ADP + dCDP (R01665, EC 2.7.4.25). Catalysed by CMP/dCMP kinase: MYMAC_003946.
4-Methyl-2-oxopentanoate <=> L-Leucine. L-Leucine + H2O + NAD+ <=> 4-Methyl-2-oxopentanoate + Ammonia + NADH + H+ (R01088, EC 1.4.1.9). Catalysed by leucine dehydrogenase: MYMAC_001105.
Links Enzyme N6-(lipoyl)lysine + 4-Methyl-2-oxopentanoate and [Dihydrolipoyllysine-residue (2-methylpropanoyl)transferase] S-(3-methylbutanoyl)dihydrolipoyllysine. 4-Methyl-2-oxopentanoate + Enzyme N6-(lipoyl)lysine <=> [Dihydrolipoyllysine-residue (2-methylpropanoyl)transferase] S-(3-methylbutanoyl)dihydrolipoyllysine + CO2 (R01702, EC 1.2.4.4). Catalysed by 2-oxoisovalerate dehydrogenase E1 component subunit alpha: MYMAC_004464; 2-oxoisovalerate dehydrogenase E1 component subunit beta: MYMAC_004465.
1,4-beta-D-Mannan <=> D-Mannose. 1,4-beta-D-Mannan + (n-1) H2O <=> n D-Mannose (R01332, EC 3.2.1.78). Catalysed by mannan endo-1,4-beta-mannosidase: MYMAC_003995.
L-Alanine <=> Pyruvate. L-Alanine + NAD+ + H2O <=> Pyruvate + Ammonia + NADH + H+ (R00396, EC 1.4.1.1). Catalysed by alanine dehydrogenase: MYMAC_004061; alanine dehydrogenase: MYMAC_007183.
L-Alanine <=> D-Alanine (R00401, EC 5.1.1.1). Catalysed by alanine racemase: MYMAC_006858.
Formate <=> CO2. Formate + NAD+ <=> H+ + CO2 + NADH (R00519, EC 1.17.1.9). Catalysed by formate dehydrogenase iron-sulfur subunit: MYMAC_003801.
L-Citrulline <=> L-Arginine. L-Arginine + H2O <=> L-Citrulline + Ammonia (R00552, EC 3.5.3.6). Catalysed by arginine deiminase: MYMAC_004315.
4-Guanidinobutanamide <=> 4-Guanidinobutanoate. 4-Guanidinobutanamide + H2O <=> 4-Guanidinobutanoate + Ammonia (R03180, EC 3.5.1.4). Catalysed by amidase: MYMAC_002817, MYMAC_003506, MYMAC_006106.
Indole <=> L-Tryptophan. L-Serine + Indole <=> L-Tryptophan + H2O (R00674, EC 4.2.1.20). Catalysed by tryptophan synthase alpha chain: MYMAC_005851; tryptophan synthase beta chain: MYMAC_005850.
Pyridoxal phosphate <=> Pyridoxamine phosphate. Pyridoxamine phosphate + H2O + Oxygen <=> Pyridoxal phosphate + Ammonia + Hydrogen peroxide (R00277, EC 1.4.3.5). Catalysed by pyridoxamine 5'-phosphate oxidase: MYMAC_001286.
D-Gluconic acid <=> 6-Phospho-D-gluconate. ATP + D-Gluconic acid <=> ADP + 6-Phospho-D-gluconate (R01737, EC 2.7.1.12). Catalysed by gluconokinase: MYMAC_000628.
O-Phospho-L-serine <=> L-Cysteine. O-Phospho-L-serine + Hydrogen sulfide <=> L-Cysteine + Orthophosphate (R07274, EC 2.5.1.47). Catalysed by cysteine synthase: MYMAC_001009, MYMAC_001692, MYMAC_004085.
Thiamine <=> 5-(2-Hydroxyethyl)-4-methylthiazole. Thiamine + Pyridine <=> Heteropyrithiamine + 5-(2-Hydroxyethyl)-4-methylthiazole (R02863, EC 2.5.1.2). Catalysed by thiamine pyridinylase: MYMAC_004429.
Thymine <=> Thymidine. Thymidine + Orthophosphate <=> Thymine + 2-Deoxy-D-ribose 1-phosphate (R01570, EC 2.4.2.2). Catalysed by pyrimidine-nucleoside phosphorylase: MYMAC_005503.
Thymidine <=> dTMP. ATP + Thymidine <=> ADP + dTMP (R01567, EC 2.7.1.21). Catalysed by thymidine kinase: MYMAC_004959.
dTTP <=> dTMP. dTTP + H2O <=> dTMP + Diphosphate (R11323, EC 3.6.1.9, 3.6.1.-). Catalysed by nucleoside triphosphate diphosphatase: MYMAC_004639; nucleoside triphosphate pyrophosphatase: MYMAC_002042, MYMAC_002603.
Thymidine <=> dTMP. dTMP + H2O <=> Thymidine + Orthophosphate (R01569, EC 3.1.3.5). Catalysed by 5'-nucleotidase: MYMAC_005221; 5'/3'-nucleotidase: MYMAC_004367; 5'-nucleotidase / UDP-sugar diphosphatase: MYMAC_002431, MYMAC_002622, MYMAC_004285.
7,8-Diaminononanoate <=> 8-Amino-7-(carboxyamino)nonanoate. 7,8-Diaminononanoate + CO2 <=> 8-Amino-7-(carboxyamino)nonanoate (R12933, EC 6.3.3.3). Catalysed by dethiobiotin synthetase: MYMAC_001261.
3-Hydroxypimeloyl-CoA <=> 3-Oxopimeloyl-CoA. 3-Hydroxypimeloyl-CoA + NAD+ <=> 3-Oxopimeloyl-CoA + NADH + H+ (R05305, EC 1.1.1.35). Catalysed by 3-hydroxyacyl-CoA dehydrogenase / enoyl-CoA hydratase / 3-hydroxybutyryl-CoA epimerase: MYMAC_005231, MYMAC_006687; 3-hydroxyacyl-CoA dehydrogenase: MYMAC_005028.
3-Oxopimeloyl-CoA <=> Glutaryl-CoA. 3-Oxopimeloyl-CoA + CoA <=> Glutaryl-CoA + Acetyl-CoA (R05586, EC 2.3.1.16). Catalysed by acetyl-CoA acyltransferase: MYMAC_005027, MYMAC_005232.
Biotin <=> Biotinyl-5'-AMP. ATP + Biotin <=> Diphosphate + Biotinyl-5'-AMP (R01074, EC 6.3.4.15). Catalysed by BirA family transcriptional regulator, biotin operon repressor / biotin---[acetyl-CoA-carboxylase] ligase: MYMAC_004067.
Biotinyl-5'-AMP <=> Holo-[carboxylase]. Biotinyl-5'-AMP + Apo-[carboxylase] <=> AMP + Holo-[carboxylase] (R05145, EC 6.3.4.15). Catalysed by BirA family transcriptional regulator, biotin operon repressor / biotin---[acetyl-CoA-carboxylase] ligase: MYMAC_004067.
(S)-Ureidoglycolate <=> Urea. (S)-Ureidoglycolate <=> Glyoxylate + Urea (R00776, EC 4.3.2.3). Catalysed by ureidoglycolate lyase: MYMAC_005467.
Urea <=> HCO3-. Urea + 2 H2O <=> HCO3- + 2 Ammonia (R13420, EC 3.5.1.5). Catalysed by urease subunit alpha: MYMAC_000855; urease subunit gamma/beta: MYMAC_000856.
HCO3- <=> CO2. HCO3- + H+ <=> CO2 + H2O (R10092, EC 4.2.1.1). Catalysed by carbonic anhydrase: MYMAC_000629, MYMAC_004679, MYMAC_004680; carbonic anhydrase: MYMAC_006001.
ADP-glucose <=> alpha-Maltose 1-phosphate. ADP-glucose + D-Glucose 1-phosphate <=> ADP + alpha-Maltose 1-phosphate (R11530, EC 2.4.1.342). Catalysed by alpha-maltose-1-phosphate synthase: MYMAC_007162.
alpha-Maltose 1-phosphate <=> Amylose. alpha-Maltose 1-phosphate + Amylose(n) <=> Orthophosphate + Amylose(n+2) (R09994, EC 2.4.99.16). Catalysed by starch synthase (maltosyl-transferring): MYMAC_003623.
Starch <=> Dextrin. Starch <=> Dextrin + Maltose (R02112, EC 3.2.1.1). Catalysed by maltose alpha-D-glucosyltransferase / alpha-amylase: MYMAC_003622.
Maltodextrin <=> Maltose. Maltodextrin + H2O <=> Maltose (R11262, EC 3.2.1.1). Catalysed by maltose alpha-D-glucosyltransferase / alpha-amylase: MYMAC_003622.
Maltose <=> alpha,alpha-Trehalose (R01557, EC 5.4.99.16). Catalysed by maltose alpha-D-glucosyltransferase / alpha-amylase: MYMAC_003622.
Maltose <=> D-Glucose. Amylose + n D-Glucose <=> n Maltose (R05196, EC 2.4.1.25). Catalysed by 4-alpha-glucanotransferase: MYMAC_000543, MYMAC_006168.
Maltose <=> alpha-Maltose 1-phosphate. ATP + Maltose <=> ADP + alpha-Maltose 1-phosphate (R09945, EC 2.7.1.175). Catalysed by maltokinase: MYMAC_003621.
S-Adenosyl-L-homocysteine <=> S-Inosyl-L-homocysteine. S-Adenosyl-L-homocysteine + H2O <=> S-Inosyl-L-homocysteine + Ammonia (R00193, EC 3.5.4.28). Catalysed by 5-methylthioadenosine/S-adenosylhomocysteine deaminase: MYMAC_005498.
7,8-Dihydrobiopterin <=> Biopterin. 7,8-Dihydrobiopterin + NADP+ <=> Biopterin + NADPH + H+ (R12644, EC 1.5.1.33). Catalysed by pteridine reductase: MYMAC_006572.
Tetrahydrobiopterin <=> Biopterin. Tetrahydrobiopterin + 2 NADP+ <=> Biopterin + 2 NADPH + 2 H+ (R01812, EC 1.5.1.33). Catalysed by pteridine reductase: MYMAC_006572.
Tetrahydrobiopterin <=> 4a-Hydroxytetrahydrobiopterin. L-Phenylalanine + Tetrahydrobiopterin + Oxygen <=> L-Tyrosine + 4a-Hydroxytetrahydrobiopterin (R07211, EC 1.14.16.1). Catalysed by phenylalanine-4-hydroxylase: MYMAC_005019.
4a-Hydroxytetrahydrobiopterin <=> Dihydrobiopterin. 4a-Hydroxytetrahydrobiopterin <=> Dihydrobiopterin + H2O (R04734, EC 4.2.1.96). Catalysed by 4a-hydroxytetrahydrobiopterin dehydratase: MYMAC_006465.
Tetrahydrobiopterin <=> 7,8-Dihydrobiopterin. Tetrahydrobiopterin + NADP+ <=> 7,8-Dihydrobiopterin + NADPH + H+ (R11765, EC 1.5.1.3, 1.5.1.33). Catalysed by dihydrofolate reductase: MYMAC_005731; pteridine reductase: MYMAC_006572.
O-Acetyl-L-serine <=> S-Sulfo-L-cysteine. O-Acetyl-L-serine + Thiosulfate <=> S-Sulfo-L-cysteine + Acetate (R03132, EC 2.5.1.144). Catalysed by S-sulfo-L-cysteine synthase (O-acetyl-L-serine-dependent): MYMAC_002745.
Naringenin <=> Naringenin 7-O-beta-D-glucoside. Naringenin 7-O-beta-D-glucoside + H2O <=> Naringenin + beta-D-Glucose (R13081, EC 3.2.1.21). Catalysed by beta-glucosidase: MYMAC_006763; beta-glucosidase: MYMAC_006037, MYMAC_006253.
3,4-Dihydroanhydrorhodovibrin <=> 3',4'-Dihydrorhodovibrin. 3,4-Dihydroanhydrorhodovibrin + H2O <=> 3',4'-Dihydrorhodovibrin (R07528, EC 4.2.1.131). Catalysed by carotenoid 1,2-hydratase: MYMAC_000922.
L-2,4-Diaminobutanoate <=> 1,3-Diaminopropane. L-2,4-Diaminobutanoate <=> 1,3-Diaminopropane + CO2 (R07650, EC 4.1.1.86). Catalysed by L-2,4-diaminobutyrate decarboxylase: MYMAC_006476.
(S)-4-Hydroxymandelonitrile <=> Dhurrin. Dhurrin + H2O <=> (S)-4-Hydroxymandelonitrile + beta-D-Glucose (R10035, EC 3.2.1.21). Catalysed by beta-glucosidase: MYMAC_006763; beta-glucosidase: MYMAC_006037, MYMAC_006253.
Sphinganine 1-phosphate <=> Ethanolamine phosphate. Sphinganine 1-phosphate <=> Ethanolamine phosphate + Hexadecanal (R02464, EC 4.1.2.27). Catalysed by sphinganine-1-phosphate aldolase: MYMAC_002834, MYMAC_004916.
Sphinganine <=> Dihydroceramide. Dihydroceramide + H2O <=> Fatty acid + Sphinganine (R06518, EC 3.5.1.23). Catalysed by neutral ceramidase: MYMAC_000625.
Phytosphingosine <=> Phytoceramide. Phytoceramide + H2O <=> Fatty acid + Phytosphingosine (R06528, EC 3.5.1.23). Catalysed by neutral ceramidase: MYMAC_000625.
Formaldehyde <=> Formate. Formaldehyde + NAD+ + H2O <=> Formate + NADH + H+ (R00604, EC 1.2.1.46). Catalysed by glutathione-independent formaldehyde dehydrogenase: MYMAC_000852, MYMAC_005244.
S-(Hydroxymethyl)glutathione <=> S-Formylglutathione. S-(Hydroxymethyl)glutathione + NAD+ <=> S-Formylglutathione + NADH + H+ (R06983, EC 1.1.1.284). Catalysed by S-(hydroxymethyl)glutathione dehydrogenase / alcohol dehydrogenase: MYMAC_006795.
Molybdoenzyme molybdenum cofactor <=> Guanylyl molybdenum cofactor. Molybdoenzyme molybdenum cofactor + GTP <=> Guanylyl molybdenum cofactor + Diphosphate (R11581, EC 2.7.7.77). Catalysed by molybdenum cofactor guanylyltransferase: MYMAC_007136.
Molybdoenzyme molybdenum cofactor <=> Cytidylyl molybdenum cofactor. Molybdoenzyme molybdenum cofactor + CTP <=> Cytidylyl molybdenum cofactor + Diphosphate (R11582, EC 2.7.7.76). Catalysed by molybdenum cofactor cytidylyltransferase: MYMAC_005897, MYMAC_006737.
5-Oxoproline <=> L-Glutamate. ATP + 5-Oxoproline + 2 H2O <=> ADP + Orthophosphate + L-Glutamate (R00251, EC 3.5.2.9). Catalysed by 5-oxoprolinase (ATP-hydrolysing) subunit A: MYMAC_001689; 5-oxoprolinase (ATP-hydrolysing) subunit C: MYMAC_001688.
Propanoate <=> Propanoyl-CoA. ATP + Propanoate + CoA <=> AMP + Diphosphate + Propanoyl-CoA (R00925, EC 6.2.1.1). Catalysed by acetyl-CoA synthetase: MYMAC_002531.
D-Tagatose 6-phosphate <=> D-Tagatose 1,6-bisphosphate. D-Tagatose 6-phosphate + ATP <=> D-Tagatose 1,6-bisphosphate + ADP (R03236, EC 2.7.1.11). Catalysed by 6-phosphofructokinase 2: MYMAC_002339; ATP-dependent phosphofructokinase / diphosphate-dependent phosphofructokinase: MYMAC_003927, MYMAC_006107.
D-Tagatose 6-phosphate <=> D-Tagatose 1,6-bisphosphate. CTP + D-Tagatose 6-phosphate <=> CDP + D-Tagatose 1,6-bisphosphate (R03237, EC 2.7.1.11). Catalysed by 6-phosphofructokinase 2: MYMAC_002339.
D-Tagatose 6-phosphate <=> D-Tagatose 1,6-bisphosphate. UTP + D-Tagatose 6-phosphate <=> UDP + D-Tagatose 1,6-bisphosphate (R03238, EC 2.7.1.11). Catalysed by 6-phosphofructokinase 2: MYMAC_002339.
D-Tagatose 6-phosphate <=> D-Tagatose 1,6-bisphosphate. ITP + D-Tagatose 6-phosphate <=> IDP + D-Tagatose 1,6-bisphosphate (R03239, EC 2.7.1.11). Catalysed by 6-phosphofructokinase 2: MYMAC_002339.
myo-Inositol 4-phosphate <=> myo-Inositol. myo-Inositol 4-phosphate + H2O <=> myo-Inositol + Orthophosphate (R01186, EC 3.1.3.25). Catalysed by myo-inositol-1(or 4)-monophosphatase: MYMAC_001969.
1D-myo-Inositol 3-phosphate <=> myo-Inositol. ATP + myo-Inositol <=> ADP + 1D-myo-Inositol 3-phosphate (R07279, EC 2.7.1.64). Catalysed by 1D-myo-inositol 3-kinase: MYMAC_000781.
4-Aminobutyraldehyde <=> 4-Aminobutanoate. 4-Aminobutyraldehyde + NADP+ + H2O <=> 4-Aminobutanoate + NADPH + H+ (R01986, EC 1.2.1.3). Catalysed by aldehyde dehydrogenase (NAD+): MYMAC_000637, MYMAC_000638, MYMAC_006686.
4-Aminobutyraldehyde <=> 4-Aminobutanoate. 4-Aminobutyraldehyde + NAD+ + H2O <=> 4-Aminobutanoate + NADH + H+ (R02549, EC 1.2.1.3). Catalysed by aldehyde dehydrogenase (NAD+): MYMAC_000637, MYMAC_000638, MYMAC_006686.
3,4-Dihydroxymandelaldehyde <=> 3,4-Dihydroxyphenylethyleneglycol. 3,4-Dihydroxyphenylethyleneglycol + NAD+ <=> 3,4-Dihydroxymandelaldehyde + NADH + H+ (R04880, EC 1.1.1.1). Catalysed by S-(hydroxymethyl)glutathione dehydrogenase / alcohol dehydrogenase: MYMAC_006795; alcohol dehydrogenase, propanol-preferring: MYMAC_000498.
L-Glutamate 5-semialdehyde <=> L-Glutamate. L-Glutamate 5-semialdehyde + NAD+ + H2O <=> L-Glutamate + NADH + H+ (R00245, EC 1.2.1.88). Catalysed by 1-pyrroline-5-carboxylate dehydrogenase: MYMAC_005675.
3'-Phosphoadenylyl sulfate <=> Adenylyl sulfate. 3'-Phosphoadenylyl sulfate + H2O <=> Adenylyl sulfate + Orthophosphate (R00508, EC 3.1.3.7). Catalysed by 3'(2'), 5'-bisphosphate nucleotidase: MYMAC_002336.
sn-Glycerol 3-phosphate <=> Glycerone phosphate. sn-Glycerol 3-phosphate + NAD+ <=> Glycerone phosphate + NADH + H+ (R00842, EC 1.1.1.94). Catalysed by glycerol-3-phosphate dehydrogenase (NAD(P)+): MYMAC_001347.
sn-Glycerol 3-phosphate <=> Glycerone phosphate. sn-Glycerol 3-phosphate + NADP+ <=> Glycerone phosphate + NADPH + H+ (R00844, EC 1.1.1.94). Catalysed by glycerol-3-phosphate dehydrogenase (NAD(P)+): MYMAC_001347.
sn-Glycerol 3-phosphate <=> Glycerol. ATP + Glycerol <=> ADP + sn-Glycerol 3-phosphate (R00847, EC 2.7.1.30). Catalysed by glycerol kinase: MYMAC_006463.
sn-Glycerol 3-phosphate <=> Glycerone phosphate. sn-Glycerol 3-phosphate + FAD <=> Glycerone phosphate + FADH2 (R00848, EC 1.1.5.3). Catalysed by glycerol-3-phosphate dehydrogenase: MYMAC_007043.
sn-Glycerol 3-phosphate <=> 1-Acyl-sn-glycerol 3-phosphate. Acyl phosphate + sn-Glycerol 3-phosphate <=> 1-Acyl-sn-glycerol 3-phosphate + Orthophosphate (R12241, EC 2.3.1.275). Catalysed by acyl phosphate:glycerol-3-phosphate acyltransferase: MYMAC_001459.
Acylglycerone phosphate <=> O-Alkylglycerone phosphate. Acylglycerone phosphate + Long-chain alcohol <=> O-Alkylglycerone phosphate + Long-chain acid anion (R04311, EC 2.5.1.26). Catalysed by alkyldihydroxyacetonephosphate synthase: MYMAC_001803.
1,2-Diacyl-sn-glycerol <=> Phosphatidate. ATP + 1,2-Diacyl-sn-glycerol <=> ADP + Phosphatidate (R02240, EC 2.7.1.107). Catalysed by diacylglycerol kinase (ATP): MYMAC_002777; diacylglycerol kinase (ATP): MYMAC_006416.
1,2-Diacyl-sn-glycerol <=> 3-D-Glucosyl-1,2-diacylglycerol. UDP-glucose + 1,2-Diacyl-sn-glycerol <=> UDP + 3-D-Glucosyl-1,2-diacylglycerol (R02689, EC 2.4.1.336). Catalysed by 1,2-diacylglycerol 3-beta-glucosyltransferase: MYMAC_007146.
Phytic acid <=> D-myo-Inositol 1,2,4,5,6-pentakisphosphate. Phytic acid + H2O <=> D-myo-Inositol 1,2,4,5,6-pentakisphosphate + Orthophosphate (R03371, EC 3.1.3.8). Catalysed by 3-phytase: MYMAC_005186.
Phosphatidylethanolamine <=> Phosphatidate. Phosphatidylethanolamine + H2O <=> Ethanolamine + Phosphatidate (R02051, EC 3.1.4.4). Catalysed by phospholipase D1/2: MYMAC_006444.
CDP-diacylglycerol <=> Phosphatidylglycerophosphate. CDP-diacylglycerol + sn-Glycerol 3-phosphate <=> CMP + Phosphatidylglycerophosphate (R01801, EC 2.7.8.5). Catalysed by CDP-diacylglycerol---glycerol-3-phosphate 3-phosphatidyltransferase: MYMAC_004516, MYMAC_007014.
Cardiolipin <=> Phosphatidylglycerol. 2 Phosphatidylglycerol <=> Cardiolipin + Glycerol (R07390, EC 2.7.8.-). Catalysed by cardiolipin synthase A/B: MYMAC_000124, MYMAC_000552, MYMAC_001355, MYMAC_006053, MYMAC_006137.
D-Glucose 6-phosphate <=> D-Glucose. ATP + D-Glucose <=> ADP + D-Glucose 6-phosphate (R00299, EC 2.7.1.2). Catalysed by glucokinase: MYMAC_001062, MYMAC_006204.
D-Glucose 6-phosphate <=> D-Fructose 6-phosphate (R00771, EC 5.3.1.9). Catalysed by glucose-6-phosphate isomerase: MYMAC_006599.
D-Glucose 6-phosphate <=> 1D-myo-Inositol 3-phosphate (R07324, EC 5.5.1.4). Catalysed by myo-inositol-1-phosphate synthase: MYMAC_000493.
Glutathione <=> Cys-Gly. Glutathione + H2O <=> Cys-Gly + L-Glutamate (R00494, EC 3.4.19.13). Catalysed by gamma-glutamyltranspeptidase / glutathione hydrolase: MYMAC_001376.
Cys-Gly <=> Glycine + L-Cysteine. Cys-Gly + H2O <=> L-Cysteine + Glycine (R00899, EC 3.4.11.1, 3.4.11.2). Catalysed by leucyl aminopeptidase: MYMAC_004845; aminopeptidase N: MYMAC_000658.
Glutathione <=> (5-L-Glutamyl)-L-amino acid. Glutathione + L-Amino acid <=> Cys-Gly + (5-L-Glutamyl)-L-amino acid (R01262, EC 2.3.2.2). Catalysed by gamma-glutamyltranspeptidase / glutathione hydrolase: MYMAC_001376.
Glutathione <=> R-S-Glutathione. RX + Glutathione <=> Halide + R-S-Glutathione (R03522, EC 2.5.1.18). Catalysed by glutathione S-transferase: MYMAC_000100, MYMAC_000563, MYMAC_000694, MYMAC_000899, MYMAC_001429, MYMAC_002930, MYMAC_003552, MYMAC_003590, MYMAC_003945, MYMAC_005909, MYMAC_006483.
R-S-Glutathione <=> R-S-Cysteinylglycine. R-S-Glutathione + H2O <=> R-S-Cysteinylglycine + L-Glutamate (R03916, EC 2.3.2.2). Catalysed by gamma-glutamyltranspeptidase / glutathione hydrolase: MYMAC_001376.
R-S-Cysteinylglycine <=> S-Substituted L-cysteine. R-S-Cysteinylglycine + H2O <=> S-Substituted L-cysteine + Glycine (R04951, EC 3.4.11.1, 3.4.11.2). Catalysed by leucyl aminopeptidase: MYMAC_004845; aminopeptidase N: MYMAC_000658.
